Biosynthesis of cofactors - Agrobacterium pusense IRBG74 (part 2 of 2)
KEGG pathway rir01240
Organism: Agrobacterium pusense IRBG74 (Prokaryotes > Bacteria > Alphaproteobacteria > Agrobacterium)
Projected from a reference pathway through KEGG orthologs, so not all of it need apply to this organism.
Only part of this genome's gene assignments is listed here.

## Pimeloyl-ACP biosynthesis, BioC-BioH pathway, malonyl-ACP => pimeloyl-ACP (module M00572, partly present)
Step 6: Glutaryl-[acp] methyl ester => 3-Ketopimeloyl-[acp] methyl ester. Glutaryl-[acp] methyl ester + Malonyl-[acyl-carrier protein] <=> 3-Ketopimeloyl-[acp] methyl ester + CO2 + Acyl-carrier protein (R10119, EC 2.3.1.179, 2.3.1.41). Catalysed by 3-oxoacyl-[acyl-carrier-protein] synthase I: fabB; 3-oxoacyl-[acyl-carrier-protein] synthase II: fabF1, fabF2, fabF3.
Step 7: 3-Ketopimeloyl-[acp] methyl ester => 3-Hydroxypimeloyl-[acp] methyl ester. 3-Ketopimeloyl-[acp] methyl ester + NADPH + H+ <=> 3-Hydroxypimeloyl-[acp] methyl ester + NADP+ (R10120, EC 1.1.1.100). Catalysed by 3-oxoacyl-[acyl-carrier protein] reductase: BN877_I0976, fabG1, BN877_I2620, BN877_I2628, fabG2, BN877_II0930, BN877_p0081, BN877_p0084, BN877_p0625.
Step 8: 3-Hydroxypimeloyl-[acp] methyl ester => Enoylpimeloyl-[acp] methyl ester. 3-Hydroxypimeloyl-[acp] methyl ester <=> Enoylpimeloyl-[acp] methyl ester + H2O (R10121, EC 4.2.1.59). Catalysed by 3-hydroxyacyl-[acyl-carrier-protein] dehydratase: fabZ1, fabZ2.
Step 9: Enoylpimeloyl-[acp] methyl ester => Pimeloyl-[acyl-carrier protein] methyl ester. Enoylpimeloyl-[acp] methyl ester + NADPH + H+ <=> Pimeloyl-[acyl-carrier protein] methyl ester + NADP+ (R10122, EC 1.3.1.10). Catalysed by enoyl-[acyl-carrier protein] reductase I: fabI1, fabI2.
Step 10: Pimeloyl-[acyl-carrier protein] methyl ester => Pimeloyl-[acyl-carrier protein]. Reaction R09725.

## Tetrahydrofolate biosynthesis, mediated by ribA and trpF, GTP => THF (module M00840, partly present)
Step 1: GTP => 2,5-Diamino-6-(5-phospho-D-ribosylamino)pyrimidin-4(3H)-one. Reaction R00425 (ribA), as in step 1 of module M00125.
Step 2: 2,5-Diamino-6-(5-phospho-D-ribosylamino)pyrimidin-4(3H)-one => Dihydroneopterin phosphate. Reaction R11072.
Step 3: Dihydroneopterin phosphate => 7,8-Dihydroneopterin. Reaction R04621.
Step 4: 7,8-Dihydroneopterin => 6-(Hydroxymethyl)-7,8-dihydropterin. 7,8-Dihydroneopterin <=> Glycolaldehyde + 6-(Hydroxymethyl)-7,8-dihydropterin (R03504, EC 4.1.2.25). Catalysed by 7,8-dihydroneopterin aldolase/epimerase/oxygenase: folB (BN877_I1336).
Step 5: 6-(Hydroxymethyl)-7,8-dihydropterin => 6-Hydroxymethyl-7,8-dihydropterin diphosphate. ATP + 6-(Hydroxymethyl)-7,8-dihydropterin <=> AMP + 6-Hydroxymethyl-7,8-dihydropterin diphosphate (R03503, EC 2.7.6.3). Catalysed by 2-amino-4-hydroxy-6-hydroxymethyldihydropteridine diphosphokinase: folK (BN877_I1337).
Step 6: From the product of step 4: 6-(Hydroxymethyl)-7,8-dihydropterin => Dihydropteroate. 6-(Hydroxymethyl)-7,8-dihydropterin + 4-Aminobenzoate <=> Dihydropteroate + H2O (R03066, EC 2.5.1.15). Catalysed by dihydropteroate synthase: folP (BN877_I1335).
Step 7: From the product of step 5: 6-Hydroxymethyl-7,8-dihydropterin diphosphate => Dihydropteroate. 6-Hydroxymethyl-7,8-dihydropterin diphosphate + 4-Aminobenzoate <=> Diphosphate + Dihydropteroate (R03067, EC 2.5.1.15). Catalysed by dihydropteroate synthase: folP.
Step 8: Dihydropteroate => Dihydrofolate. ATP + Dihydropteroate + L-Glutamate <=> ADP + Orthophosphate + Dihydrofolate (R02237, EC 6.3.2.12, 6.3.2.17). Catalysed by dihydrofolate synthase / folylpolyglutamate synthase: BN877_I0022.
Step 9: Dihydrofolate <=> Tetrahydrofolate. Tetrahydrofolate + NAD+ <=> Dihydrofolate + NADH + H+ (R00936, EC 1.5.1.3). Catalysed by dihydrofolate reductase: folA (BN877_I2123). Alternatively: Tetrahydrofolate + NADP+ <=> Dihydrofolate + NADPH + H+ (R00939, EC 1.5.1.3). Catalysed by dihydrofolate reductase: folA.

## Ubiquinone biosynthesis, O2-independent, prokaryotes, chorismate (+ polyprenyl-PP) => ubiquinol (module M00989, partly present)
Step 1: Chorismate <=> 4-Hydroxybenzoate. Reaction R01302.
Step 2: 4-Hydroxybenzoate + all-trans-Polyprenyl diphosphate => 4-Hydroxy-3-polyprenylbenzoate. all-trans-Polyprenyl diphosphate + 4-Hydroxybenzoate <=> 4-Hydroxy-3-polyprenylbenzoate + Diphosphate (R05000, EC 2.5.1.39). Catalysed by 4-hydroxybenzoate polyprenyltransferase: ubiA (BN877_I0621).
Step 3: 4-Hydroxy-3-polyprenylbenzoate => 2-Polyprenylphenol. 2-Polyprenylphenol + CO2 <=> 4-Hydroxy-3-polyprenylbenzoate (R04985, EC 4.1.1.98). Catalysed by 4-hydroxy-3-polyprenylbenzoate decarboxylase: ubiD (BN877_p0542); flavin prenyltransferase: ubiX (BN877_p0541).
Step 4: 2-Polyprenylphenol => 2-Polyprenyl-6-hydroxyphenol. 2-Polyprenylphenol + Prephenate + Acceptor <=> 2-Polyprenyl-6-hydroxyphenol + Phenylpyruvate + CO2 + Reduced acceptor (R13439, EC 1.97.1.15). Catalysed by 2-(all-trans-polyprenyl)phenol 6-hydroxylase (prephenate) UbiU: yhbU (BN877_p0545).
Step 5: 2-Polyprenyl-6-hydroxyphenol => 2-Polyprenyl-6-methoxyphenol. 2-Polyprenyl-6-hydroxyphenol + S-Adenosyl-L-methionine <=> 2-Polyprenyl-6-methoxyphenol + S-Adenosyl-L-homocysteine (R08769, EC 2.1.1.222). Catalysed by 2-polyprenyl-6-hydroxyphenyl methylase / 3-demethylubiquinone-9 3-methyltransferase: ubiG (BN877_II0524).
Step 6: 2-Polyprenyl-6-methoxyphenol => 2-Methoxy-6-all-trans-polyprenyl-1,4-benzoquinol. 2-Polyprenyl-6-methoxyphenol + Prephenate + Acceptor <=> 2-Methoxy-6-all-trans-polyprenyl-1,4-benzoquinol + Phenylpyruvate + CO2 + Reduced acceptor (R13440, EC 1.97.1.15). Catalysed by 2-(all-trans-polyprenyl)phenol 6-hydroxylase (prephenate) UbiU: yhbU.
Step 7: 2-Methoxy-6-all-trans-polyprenyl-1,4-benzoquinol => 5-Methoxy-2-methyl-3-(all-trans-polyprenyl)benzene-1,4-diol. S-Adenosyl-L-methionine + 2-Methoxy-6-all-trans-polyprenyl-1,4-benzoquinol <=> S-Adenosyl-L-homocysteine + 5-Methoxy-2-methyl-3-(all-trans-polyprenyl)benzene-1,4-diol (R09737, EC 2.1.1.201). Catalysed by demethylmenaquinone methyltransferase / 2-methoxy-6-polyprenyl-1,4-benzoquinol methylase: ubiE (BN877_I0320).
Step 8: 5-Methoxy-2-methyl-3-(all-trans-polyprenyl)benzene-1,4-diol => 3-Demethylubiquinol. 5-Methoxy-2-methyl-3-(all-trans-polyprenyl)benzene-1,4-diol + Prephenate + Acceptor <=> 3-Demethylubiquinol + Phenylpyruvate + CO2 + Reduced acceptor (R13441, EC 1.97.1.15). Catalysed by 2-(all-trans-polyprenyl)phenol 6-hydroxylase (prephenate) UbiU: yhbU.
Step 9: 3-Demethylubiquinol => Ubiquinol. S-Adenosyl-L-methionine + 3-Demethylubiquinol <=> S-Adenosyl-L-homocysteine + Ubiquinol (R12657, EC 2.1.1.64). Catalysed by 2-polyprenyl-6-hydroxyphenyl methylase / 3-demethylubiquinone-9 3-methyltransferase: ubiG.

## De novo pyrimidine biosynthesis, glutamine (+ PRPP) => UMP (module M00051, partly present)
Step 1: L-Glutamine => Carbamoyl phosphate. 2 ATP + L-Glutamine + HCO3- + H2O <=> 2 ADP + Orthophosphate + L-Glutamate + Carbamoyl phosphate (R00575, EC 6.3.5.5). Catalysed by carbamoyl-phosphate synthase large subunit: carB (BN877_I2248); carbamoyl-phosphate synthase small subunit: carA (BN877_I2240).
Step 2: Carbamoyl phosphate => N-Carbamoyl-L-aspartate. Carbamoyl phosphate + L-Aspartate <=> Orthophosphate + N-Carbamoyl-L-aspartate (R01397, EC 2.1.3.2). Catalysed by aspartate carbamoyltransferase catalytic subunit: pyrB (BN877_I1288).
Step 3: N-Carbamoyl-L-aspartate => (S)-Dihydroorotate. (S)-Dihydroorotate + H2O <=> N-Carbamoyl-L-aspartate (R01993, EC 3.5.2.3). Catalysed by dihydroorotase: pyrC1 (BN877_I0403), pyrC2 (BN877_I1287), BN877_II1577.
Step 4: (S)-Dihydroorotate => Orotate. (S)-Dihydroorotate + Quinone <=> Orotate + Hydroquinone (R01868, EC 1.3.5.2). Catalysed by dihydroorotate dehydrogenase: pyrD (BN877_I0464).
Step 5: Orotate + 5-Phospho-alpha-D-ribose 1-diphosphate => Orotidine 5'-phosphate. Orotidine 5'-phosphate + Diphosphate <=> Orotate + 5-Phospho-alpha-D-ribose 1-diphosphate (R01870, EC 2.4.2.10). Catalysed by orotate phosphoribosyltransferase: pyrE (BN877_I0404).
Step 6: Orotidine 5'-phosphate => UMP. Orotidine 5'-phosphate <=> UMP + CO2 (R00965, EC 4.1.1.23). Catalysed by orotidine-5'-phosphate decarboxylase: pyrF (BN877_I0297).

## Pyridoxal phosphate biosynthesis, erythrose-4P => pyridoxal-P (module M00124, partly present)
Step 1: D-Erythrose 4-phosphate <=> 4-Phospho-D-erythronate. Reaction R01825.
Step 2: 4-Phospho-D-erythronate <=> 2-Oxo-3-hydroxy-4-phosphobutanoate. Reaction R04210.
Step 3: 2-Oxo-3-hydroxy-4-phosphobutanoate <=> O-Phospho-4-hydroxy-L-threonine. O-Phospho-4-hydroxy-L-threonine + 2-Oxoglutarate <=> 2-Oxo-3-hydroxy-4-phosphobutanoate + L-Glutamate (R05085, EC 2.6.1.52). Catalysed by phosphoserine aminotransferase: serC (BN877_II0654).
Step 4: O-Phospho-4-hydroxy-L-threonine => 2-Amino-3-oxo-4-phosphonooxybutyrate. O-Phospho-4-hydroxy-L-threonine + NAD+ <=> 2-Amino-3-oxo-4-phosphonooxybutyrate + NADH + H+ (R05681, EC 1.1.1.262). Catalysed by 4-hydroxythreonine-4-phosphate dehydrogenase: pdxA1 (BN877_I1092).
Step 5: 2-Amino-3-oxo-4-phosphonooxybutyrate => 3-Amino-2-oxopropyl phosphate. 2-Amino-3-oxo-4-phosphonooxybutyrate <=> 3-Amino-2-oxopropyl phosphate + CO2 (R07406, EC 1.1.1.262). Catalysed by 4-hydroxythreonine-4-phosphate dehydrogenase: pdxA1.
Step 6: 3-Amino-2-oxopropyl phosphate => Pyridoxine phosphate. 3-Amino-2-oxopropyl phosphate + 1-Deoxy-D-xylulose 5-phosphate <=> Pyridoxine phosphate + Orthophosphate + 2 H2O (R05838, EC 2.6.99.2). Catalysed by pyridoxine 5-phosphate synthase: pdxJ (BN877_I2101).
Step 7: Pyridoxine phosphate => Pyridoxal phosphate. Pyridoxine phosphate + Oxygen <=> Hydrogen peroxide + Pyridoxal phosphate (R00278, EC 1.4.3.5). Catalysed by pyridoxamine 5'-phosphate oxidase: pdxH (BN877_I0736).

## Thiamine biosynthesis, prokaryotes, AIR (+ DXP/glycine) => TMP/TPP (module M00895, partly present)
Step 1: Sulfur-carrier protein => Adenylyl-[sulfur-carrier protein]. Reaction R07459.
Step 2: Adenylyl-[sulfur-carrier protein] => Thiocarboxy-[sulfur-carrier protein]. Reaction R07461.
Step 3: New starting compound: Glycine => Iminoglycine. Glycine + Oxygen <=> Iminoglycine + Hydrogen peroxide (R07463, EC 1.4.3.19). Catalysed by glycine oxidase: thiO (BN877_I2654).
Step 4: 1-Deoxy-D-xylulose 5-phosphate + Iminoglycine + Thiocarboxy-[sulfur-carrier protein] => 2-[(2R,5Z)-2-Carboxy-4-methylthiazol-5(2H)-ylidene]ethyl phosphate. 1-Deoxy-D-xylulose 5-phosphate + Iminoglycine + Thiocarboxy-[sulfur-carrier protein] <=> 2-[(2R,5Z)-2-Carboxy-4-methylthiazol-5(2H)-ylidene]ethyl phosphate + Sulfur-carrier protein + 2 H2O (R10247, EC 2.8.1.10). Catalysed by thiazole synthase: thiG (BN877_I2652).
Step 5: 2-[(2R,5Z)-2-Carboxy-4-methylthiazol-5(2H)-ylidene]ethyl phosphate => 2-(2-Carboxy-4-methylthiazol-5-yl)ethyl phosphate. Reaction R09977.
Step 6: New starting compound: Aminoimidazole ribotide => 4-Amino-2-methyl-5-(phosphooxymethyl)pyrimidine. Aminoimidazole ribotide + S-Adenosyl-L-methionine <=> 4-Amino-2-methyl-5-(phosphooxymethyl)pyrimidine + 5'-Deoxyadenosine + L-Methionine + Formate + CO (R03472, EC 4.1.99.17). Catalysed by phosphomethylpyrimidine synthase: thiC (BN877_I2655).
Step 7: 4-Amino-2-methyl-5-(phosphooxymethyl)pyrimidine => 4-Amino-5-hydroxymethyl-2-methylpyrimidine diphosphate. ATP + 4-Amino-2-methyl-5-(phosphooxymethyl)pyrimidine <=> ADP + 4-Amino-5-hydroxymethyl-2-methylpyrimidine diphosphate (R04509, EC 2.7.4.7). Catalysed by hydroxymethylpyrimidine/phosphomethylpyrimidine kinase: thiD (BN877_II1554).
Step 8: 4-Amino-5-hydroxymethyl-2-methylpyrimidine diphosphate + 2-(2-Carboxy-4-methylthiazol-5-yl)ethyl phosphate => Thiamin monophosphate. 4-Amino-5-hydroxymethyl-2-methylpyrimidine diphosphate + 2-(2-Carboxy-4-methylthiazol-5-yl)ethyl phosphate <=> Thiamin monophosphate + Diphosphate + CO2 (R10712, EC 2.5.1.3). Catalysed by thiamine-phosphate pyrophosphorylase: BN877_II0700, thiE (BN877_II1555).
Step 9: Thiamin monophosphate => Thiamin diphosphate. Reaction R00617.

## Ascorbate biosynthesis, animals, glucose-1P => ascorbate (module M00129, partly present)
Step 1: D-Glucose 1-phosphate => UDP-glucose. UTP + D-Glucose 1-phosphate <=> Diphosphate + UDP-glucose (R00289, EC 2.7.7.9). Catalysed by UTP--glucose-1-phosphate uridylyltransferase: galU (BN877_II0730), exoN (BN877_II1178).
Step 2: UDP-glucose => UDP-glucuronate. UDP-glucose + H2O + 2 NAD+ <=> UDP-glucuronate + 2 NADH + 2 H+ (R00286, EC 1.1.1.22). Catalysed by UDPglucose 6-dehydrogenase: rkpK (BN877_II1280).
Step 3: UDP-glucuronate => beta-D-Glucuronoside. Reaction R01383.
Step 4: beta-D-Glucuronoside => D-Glucuronate. H2O + beta-D-Glucuronoside <=> D-Glucuronate + Alcohol (R01478, EC 3.2.1.31). Catalysed by beta-glucuronidase: uidA (BN877_II1269).
Step 5: D-Glucuronate => L-Gulonate. Reaction R01481.
Step 6: L-Gulonate => L-Gulono-1,4-lactone. L-Gulono-1,4-lactone + H2O <=> L-Gulonate (R02933, EC 3.1.1.17). Catalysed by gluconolactonase: BN877_II1156.
Step 7: L-Gulono-1,4-lactone => Ascorbate. Reaction R03184 then R00647 or R10053.

## Pantothenate biosynthesis, valine/L-aspartate => pantothenate (module M00119, partly present)
Step 1: L-Valine <=> 3-Methyl-2-oxobutanoic acid. L-Valine + 2-Oxoglutarate <=> 3-Methyl-2-oxobutanoic acid + L-Glutamate (R01214, EC 2.6.1.42). Catalysed by branched-chain amino acid aminotransferase: BN877_I0856.
Step 2: 3-Methyl-2-oxobutanoic acid => 2-Dehydropantoate. 5,10-Methylenetetrahydrofolate + 3-Methyl-2-oxobutanoic acid + H2O <=> Tetrahydrofolate + 2-Dehydropantoate (R01226, EC 2.1.2.11). Catalysed by 3-methyl-2-oxobutanoate hydroxymethyltransferase: panB (BN877_II0500).
Step 3: 2-Dehydropantoate => (R)-Pantoate. (R)-Pantoate + NADP+ <=> 2-Dehydropantoate + NADPH + H+ (R02472, EC 1.1.1.169). Catalysed by 2-dehydropantoate 2-reductase: BN877_II0361.
Step 4: New starting compound: L-Aspartate => beta-Alanine. Reaction R00489.
Step 5: (R)-Pantoate + beta-Alanine => Pantothenate. ATP + (R)-Pantoate + beta-Alanine <=> AMP + Diphosphate + Pantothenate (R02473, EC 6.3.2.1). Catalysed by pantoate--beta-alanine ligase: panC (BN877_II0499).

## C1-unit interconversion, prokaryotes (module M00140, partly present)
Step 1: Tetrahydrofolate => 5,10-Methylenetetrahydrofolate. 5,10-Methylenetetrahydrofolate + Glycine + H2O <=> Tetrahydrofolate + L-Serine (R00945, EC 2.1.2.1). Catalysed by glycine hydroxymethyltransferase: glyA (BN877_I1160).
Step 2: 5,10-Methylenetetrahydrofolate <=> 5,10-Methenyltetrahydrofolate. 5,10-Methylenetetrahydrofolate + NADP+ <=> 5,10-Methenyltetrahydrofolate + NADPH (R01220, EC 1.5.1.5). Catalysed by methylenetetrahydrofolate dehydrogenase (NADP+) / methenyltetrahydrofolate cyclohydrolase: folD (BN877_I0564), bifunctional: (BN877_p0371).
Step 3: 5,10-Methenyltetrahydrofolate <=> 10-Formyltetrahydrofolate. 5,10-Methenyltetrahydrofolate + H2O <=> 10-Formyltetrahydrofolate + H+ (R01655, EC 3.5.4.9). Catalysed by methylenetetrahydrofolate dehydrogenase (NADP+) / methenyltetrahydrofolate cyclohydrolase: folD, bifunctional:.
Step 4: 10-Formyltetrahydrofolate => Tetrahydrofolate. Reaction R00943.

## Further reactions
- Demethylmenaquinol => Menaquinol. Demethylmenaquinol + S-Adenosyl-L-methionine <=> Menaquinol + S-Adenosyl-L-homocysteine (R09736, EC 2.1.1.163). Catalysed by demethylmenaquinone methyltransferase / 2-methoxy-6-polyprenyl-1,4-benzoquinol methylase: ubiE.
- Coproporphyrin III => Fe-coproporphyrin III. Fe-coproporphyrin III + 2 H+ <=> Coproporphyrin III + Fe2+ (R11329, EC 4.99.1.9). Catalysed by protoporphyrin/coproporphyrin ferrochelatase: hemH.
- Glycine => 5-Aminolevulinate. Succinyl-CoA + Glycine <=> 5-Aminolevulinate + CoA + CO2 (R00830, EC 2.3.1.37). Catalysed by 5-aminolevulinate synthase: hemA (BN877_I2698).
- Sirohydrochlorin => Siroheme. Siroheme + 2 H+ <=> Fe2+ + Sirohydrochlorin (R02864, EC 4.99.1.4). Catalysed by uroporphyrin-III C-methyltransferase / precorrin-2 dehydrogenase / sirohydrochlorin ferrochelatase: cysG1, cysG2.
- Thiamine => Thiamin diphosphate. ATP + Thiamine <=> AMP + Thiamin diphosphate (R00619, EC 2.7.6.2). Catalysed by thiamine pyrophosphokinase: BN877_I2802.
- (2R)-3-Sulfolactate => 3-Sulfopyruvate. (2R)-3-Sulfolactate + NAD+ <=> 3-Sulfopyruvate + NADH + H+ (R07136, EC 1.1.1.337). Catalysed by L-2-hydroxycarboxylate dehydrogenase (NAD+): BN877_p0363.
- 3-Aminopropanal => beta-Alanine. 3-Aminopropanal + NAD+ + H2O <=> beta-Alanine + NADH + H+ (R00904, EC 1.2.1.3). Catalysed by aldehyde dehydrogenase (NAD+): BN877_II1411, BN877_II1903.
- 8-Amino-7-(carboxyamino)nonanoate => Dethiobiotin. 8-Amino-7-(carboxyamino)nonanoate + ATP <=> Dethiobiotin + ADP + Orthophosphate (R12934, EC 6.3.3.3). Catalysed by dethiobiotin synthetase: bioD.
- Chorismate => 4-Amino-4-deoxychorismate. Chorismate + L-Glutamine <=> 4-Amino-4-deoxychorismate + L-Glutamate (R01716, EC 2.6.1.85). Catalysed by para-aminobenzoate synthetase component I: BN877_I1638.
- 4-Amino-4-deoxychorismate => 4-Aminobenzoate. 4-Amino-4-deoxychorismate <=> 4-Aminobenzoate + Pyruvate (R05553, EC 4.1.3.38). Catalysed by 4-amino-4-deoxychorismate lyase: BN877_II0719.
- Phylloquinone => Phylloquinol. Phylloquinone + NADH + H+ <=> Phylloquinol + NAD+ (R03816, EC 1.6.5.2). Catalysed by NAD(P)H dehydrogenase (quinone): wrbA (BN877_I1688).
- Heme => Heme O. Heme + H2O + trans,trans-Farnesyl diphosphate <=> Heme O + Diphosphate (R07411, EC 2.5.1.141). Catalysed by heme o synthase: coxE (BN877_I0746).
- Heme O => Heme A. Heme O + H2O + 2 Acceptor <=> Heme A + 2 Reduced acceptor (R07412, EC 1.17.99.9). Catalysed by heme a synthase: BN877_I1226.
- GTP => 7,8-Dihydroneopterin 3'-triphosphate. GTP + H2O <=> 7,8-Dihydroneopterin 3'-triphosphate + Formate (R00424, EC 3.5.4.16). Catalysed by GTP cyclohydrolase IA: folE (BN877_I1712).
- 7,8-Dihydroneopterin 3'-triphosphate => 6-Pyruvoyltetrahydropterin. 7,8-Dihydroneopterin 3'-triphosphate <=> 6-Pyruvoyltetrahydropterin + Triphosphate (R04286, EC 4.2.3.12). Catalysed by 6-pyruvoyltetrahydropterin/6-carboxytetrahydropterin synthase: queD (BN877_II1491).
- 4-Methyl-5-(2-phosphooxyethyl)thiazole + 4-Amino-5-hydroxymethyl-2-methylpyrimidine diphosphate => Thiamin monophosphate. 4-Amino-5-hydroxymethyl-2-methylpyrimidine diphosphate + 4-Methyl-5-(2-phosphooxyethyl)thiazole <=> Diphosphate + Thiamin monophosphate (R03223, EC 2.5.1.3). Catalysed by thiamine-phosphate pyrophosphorylase: BN877_II0700, thiE.
- Menaquinone => Menaquinol. Menaquinone + H+ + NADH <=> Menaquinol + NAD+ (R02964, EC 1.6.5.2). Catalysed by NAD(P)H dehydrogenase (quinone): wrbA.
- NAD+ => NADP+. ATP + NAD+ <=> ADP + NADP+ (R00104, EC 2.7.1.23). Catalysed by NAD+ kinase: BN877_I1328.
- Dihydrofolate <=> Folate. Dihydrofolate + NAD+ <=> Folate + NADH + H+ (R02235, EC 1.5.1.3). Catalysed by dihydrofolate reductase: folA.
- Folate => Tetrahydrofolate. Tetrahydrofolate + 2 NAD+ <=> Folate + 2 NADH + 2 H+ (R00937, EC 1.5.1.3). Catalysed by dihydrofolate reductase: folA.
- Tetrahydrofolate <=> THF-L-glutamate. ATP + Tetrahydrofolate + L-Glutamate <=> ADP + Orthophosphate + THF-L-glutamate (R00942, EC 6.3.2.17). Catalysed by dihydrofolate synthase / folylpolyglutamate synthase: BN877_I0022.
- Folate => Tetrahydrofolate. Tetrahydrofolate + 2 NADP+ <=> Folate + 2 NADPH + 2 H+ (R00940, EC 1.5.1.3). Catalysed by dihydrofolate reductase: folA.
- Dihydrofolate <=> Folate. Dihydrofolate + NADP+ <=> Folate + NADPH + H+ (R02236, EC 1.5.1.3). Catalysed by dihydrofolate reductase: folA.
- UDP-glucuronate <=> UDP-D-galacturonate (R01385, EC 5.1.3.6). Catalysed by UDP-glucuronate 4-epimerase: lspL (BN877_II1279).
- 4-Amino-5-hydroxymethyl-2-methylpyrimidine => 4-Amino-2-methyl-5-(phosphooxymethyl)pyrimidine. ATP + 4-Amino-5-hydroxymethyl-2-methylpyrimidine <=> ADP + 4-Amino-2-methyl-5-(phosphooxymethyl)pyrimidine (R03471, EC 2.7.1.49). Catalysed by hydroxymethylpyrimidine/phosphomethylpyrimidine kinase: thiD.
- 5-(2-Hydroxyethyl)-4-methylthiazole => 4-Methyl-5-(2-phosphooxyethyl)thiazole. ATP + 5-(2-Hydroxyethyl)-4-methylthiazole <=> ADP + 4-Methyl-5-(2-phosphooxyethyl)thiazole (R04448, EC 2.7.1.50). Catalysed by hydroxyethylthiazole kinase: thiM (BN877_II1556).
- Enzyme N6-(dihydrolipoyl)lysine <=> Enzyme N6-(lipoyl)lysine. Enzyme N6-(dihydrolipoyl)lysine + NAD+ <=> Enzyme N6-(lipoyl)lysine + NADH + H+ (R07618, EC 1.8.1.4). Catalysed by dihydrolipoyl dehydrogenase: lpdA1 (BN877_I1392), lpdA2 (BN877_I2717).
- Pyridoxal <=> Pyridoxal phosphate. ATP + Pyridoxal <=> ADP + Pyridoxal phosphate (R00174, EC 2.7.1.35). Catalysed by pyridoxine kinase: BN877_I2568.
- L-Methionine => S-Adenosyl-L-methionine. Orthophosphate + Diphosphate + S-Adenosyl-L-methionine <=> ATP + L-Methionine + H2O (R00177, EC 2.5.1.6). Catalysed by S-adenosylmethionine synthetase: metK (BN877_I0363).
- Nicotinamide => Nicotinate. Nicotinamide + H2O <=> Nicotinate + Ammonia (R01268, EC 3.5.1.19). Catalysed by nicotinamidase/pyrazinamidase: pncA (BN877_I2141).
- Nicotinate => Nicotinate D-ribonucleotide. Nicotinate D-ribonucleotide + Diphosphate + ADP + Orthophosphate <=> Nicotinate + 5-Phospho-alpha-D-ribose 1-diphosphate + ATP + H2O + H+ (R01724, EC 6.3.4.21). Catalysed by nicotinate phosphoribosyltransferase: pncB (BN877_I0208).
- Cob(I)alamin => Cobamide coenzyme. ATP + Cob(I)alamin <=> Triphosphate + Cobamide coenzyme (R01492, EC 2.5.1.17). Catalysed by cob(I)alamin adenosyltransferase: pduO; cob(I)alamin adenosyltransferase: cobO.
- Pyridoxine <=> Pyridoxine phosphate. ATP + Pyridoxine <=> ADP + Pyridoxine phosphate (R01909, EC 2.7.1.35). Catalysed by pyridoxine kinase: BN877_I2568.
- L-Cysteine => [Enzyme]-S-sulfanylcysteine. [Enzyme]-cysteine + L-Cysteine <=> [Enzyme]-S-sulfanylcysteine + L-Alanine (R07460, EC 2.8.1.7). Catalysed by cysteine desulfurase: iscS (BN877_I1933), nifS (BN877_p0296).
- Reduced FMN => Dimethylbenzimidazole. Reduced FMN + Oxygen <=> Dimethylbenzimidazole + D-Erythrose 4-phosphate + H2O (R09083, EC 1.13.11.79). Catalysed by 5,6-dimethylbenzimidazole synthase: bluB (BN877_I1614).
- 7,8-Dihydrobiopterin => Tetrahydrobiopterin. Tetrahydrobiopterin + NADP+ <=> 7,8-Dihydrobiopterin + NADPH + H+ (R11765, EC 1.5.1.3). Catalysed by dihydrofolate reductase: folA.
- THF-polyglutamate <=> THF-polyglutamate. ATP + THF-polyglutamate(n) + L-Glutamate <=> ADP + Orthophosphate + THF-polyglutamate(n+1) (R04241, EC 6.3.2.17). Catalysed by dihydrofolate synthase / folylpolyglutamate synthase: BN877_I0022.

## Modules complete in this genome
- Adenine ribonucleotide biosynthesis, IMP => ADP,ATP (M00049)
- Pyrimidine ribonucleotide biosynthesis, UMP => UDP/UTP,CDP/CTP (M00052)
- NAD biosynthesis, aspartate => quinolinate => NAD (M00115)
- Glutathione biosynthesis, glutamate => glutathione (M00118)
- Coenzyme A biosynthesis, pantothenate => CoA (M00120)
- Biotin biosynthesis, pimeloyl-ACP/CoA => biotin (M00123)
- Lipoic acid biosynthesis, plants and bacteria, octanoyl-ACP => dihydrolipoyl-E2/H (M00881)
- Molybdenum cofactor biosynthesis, GTP => molybdenum cofactor (M00880)
